Sphingolipid metabolism in Acinetobacter lwoffii TG19636
Subsystem of AGORA2 Acinetobacter lwoffii TG19636, a genome-scale metabolic model of Acinetobacter lwoffii TG19636, version 2.01. It holds 3 reactions and 1 gene.

1. Phosphatidate Phosphatase, EC 3.1.3.4
   ceramide 1-phosphate(2-) + H2O -> N-acylsphingosine + phosphate  (cytosol)
   Genes: WP_005267166.1

2. Phosphatidate Phosphatase, EC 3.1.3.4
   H2O + sphingosine 1-phosphate(1-) -> phosphate + sphingosine(1+)  (cytosol)
   Genes: WP_005267166.1

3. 3-Sn-Phosphatidate Phosphohydrolase Sphingolipid Metabolism, EC 3.1.3.4
   H2O + (2S,3R)-2-azaniumyl-3-hydroxyoctadecyl phosphate -> phosphate + sphinganine(1+)  (cytosol)
   Genes: WP_005267166.1